Pathway: Microbial metabolism in diverse environments - Eleginops maclovinus (Patagonian blennie) (part 1 of 2)
KEGG pathway emac01120
Organism: Eleginops maclovinus (Patagonian blennie) (Eukaryotes > Animals > Fishes > other Teleostei)
Genes are placed on KEGG's reference pathway by orthology. The organism may not use every step.
Class: Pathway map

Pentose phosphate pathway (Pentose phosphate cycle) (module M00004, complete in this genome)
(1) beta-D-Glucose 6-phosphate <=> D-Glucono-1,5-lactone 6-phosphate. beta-D-Glucose 6-phosphate + NADP+ <=> D-Glucono-1,5-lactone 6-phosphate + NADPH + H+ (R02736, EC 1.1.1.363, 1.1.1.49). Catalysed by glucose-6-phosphate 1-dehydrogenase: 134860723, 134864373. Alternatively: beta-D-Glucose 6-phosphate + NAD+ <=> D-Glucono-1,5-lactone 6-phosphate + NADH + H+ (R10907, EC 1.1.1.363). Catalysed by glucose-6-phosphate 1-dehydrogenase: 134860723, 134864373.
(2) D-Glucono-1,5-lactone 6-phosphate <=> 6-Phospho-D-gluconate. D-Glucono-1,5-lactone 6-phosphate + H2O <=> 6-Phospho-D-gluconate (R02035, EC 3.1.1.31). Catalysed by 6-phosphogluconolactonase: pgls (134877560).
(3) 6-Phospho-D-gluconate <=> D-Ribulose 5-phosphate. 6-Phospho-D-gluconate + NADP+ <=> D-Ribulose 5-phosphate + CO2 + NADPH + H+ (R01528, EC 1.1.1.44). Catalysed by 6-phosphogluconate dehydrogenase: pgd (134869329). Alternatively: 6-Phospho-D-gluconate + NAD+ <=> D-Ribulose 5-phosphate + CO2 + NADH + H+ (R10221, EC 1.1.1.343). Catalysed by 6-phosphogluconate dehydrogenase: pgd.
(4) D-Ribulose 5-phosphate <=> D-Xylulose 5-phosphate (R01529, EC 5.1.3.1). Catalysed by ribulose-phosphate 3-epimerase: rpe (134866866).
(5) From the product of step 3: D-Ribulose 5-phosphate <=> D-Ribose 5-phosphate. D-Ribose 5-phosphate <=> D-Ribulose 5-phosphate (R01056, EC 5.3.1.6). Catalysed by ribose 5-phosphate isomerase A: rpia (134881541).
(6) D-Ribose 5-phosphate + D-Xylulose 5-phosphate <=> Sedoheptulose 7-phosphate + D-Glyceraldehyde 3-phosphate. Sedoheptulose 7-phosphate + D-Glyceraldehyde 3-phosphate <=> D-Ribose 5-phosphate + D-Xylulose 5-phosphate (R01641, EC 2.2.1.1). Catalysed by transketolase: tktb (134864699), 134867188, 134883326.
(7) Sedoheptulose 7-phosphate + D-Glyceraldehyde 3-phosphate <=> D-Erythrose 4-phosphate + D-Fructose 6-phosphate (R08575, EC 2.2.1.2). Catalysed by transaldolase: taldo1 (134862943).
(8) D-Erythrose 4-phosphate + D-Xylulose 5-phosphate <=> D-Fructose 6-phosphate + D-Glyceraldehyde 3-phosphate. D-Fructose 6-phosphate + D-Glyceraldehyde 3-phosphate <=> D-Erythrose 4-phosphate + D-Xylulose 5-phosphate (R01067, EC 2.2.1.1). Catalysed by transketolase: tktb, 134867188, 134883326.
(9) D-Fructose 6-phosphate <=> alpha-D-Glucose 6-phosphate. alpha-D-Glucose 6-phosphate <=> D-Fructose 6-phosphate (R13199, EC 5.3.1.9). Catalysed by glucose-6-phosphate isomerase: gpib (134863865), gpia (134881120).
(10) alpha-D-Glucose 6-phosphate <=> beta-D-Glucose 6-phosphate (R02739, EC 5.3.1.9). Catalysed by glucose-6-phosphate isomerase: gpib, gpia.

Reductive pentose phosphate cycle (Calvin cycle) (module M00165, partly present)
(1) CO2 + D-Ribulose 1,5-bisphosphate <=> 3-Phospho-D-glycerate. Reaction R00024. No gene is listed for this step.
(2) 3-Phospho-D-glycerate <=> 3-Phospho-D-glyceroyl phosphate. ATP + 3-Phospho-D-glycerate <=> ADP + 3-Phospho-D-glyceroyl phosphate (R01512, EC 2.7.2.3). Catalysed by phosphoglycerate kinase: pgk1 (134872456).
(3) 3-Phospho-D-glyceroyl phosphate <=> D-Glyceraldehyde 3-phosphate. D-Glyceraldehyde 3-phosphate + Orthophosphate + NAD+ <=> 3-Phospho-D-glyceroyl phosphate + NADH + H+ (R01061, EC 1.2.1.12). Catalysed by glyceraldehyde 3-phosphate dehydrogenase (phosphorylating): gapdh (134861282), 134875113.
(4) D-Glyceraldehyde 3-phosphate <=> Glycerone phosphate (R01015, EC 5.3.1.1). Catalysed by triosephosphate isomerase (TIM): tpi1b (134861292), 134874513.
(5) D-Glyceraldehyde 3-phosphate + Glycerone phosphate <=> D-Fructose 1,6-bisphosphate. D-Fructose 1,6-bisphosphate <=> Glycerone phosphate + D-Glyceraldehyde 3-phosphate (R01068, EC 4.1.2.13). Catalysed by fructose-bisphosphate aldolase, class I: aldob (134859583), aldoab (134871213), aldocb (134871988), aldoca (134880072).
(6) D-Fructose 1,6-bisphosphate <=> D-Fructose 6-phosphate. D-Fructose 1,6-bisphosphate + H2O <=> D-Fructose 6-phosphate + Orthophosphate (R00762, EC 3.1.3.11). Catalysed by fructose-1,6-bisphosphatase I: fbp1b (134868981), fbp1a (134873517), fbp2 (134873519).
(7) D-Fructose 6-phosphate + D-Glyceraldehyde 3-phosphate <=> D-Erythrose 4-phosphate + D-Xylulose 5-phosphate. Reaction R01067 (tktb, 134867188, 134883326), as in step 8 of module M00004.
(8) D-Erythrose 4-phosphate + Glycerone phosphate <=> Sedoheptulose 1,7-bisphosphate. Sedoheptulose 1,7-bisphosphate <=> Glycerone phosphate + D-Erythrose 4-phosphate (R01829, EC 4.1.2.13). Catalysed by fructose-bisphosphate aldolase, class I: aldob, aldoab, aldocb, aldoca.
(9) From the product of step 7: D-Erythrose 4-phosphate + D-Fructose 6-phosphate <=> Sedoheptulose 7-phosphate + D-Glyceraldehyde 3-phosphate. Reaction R08575 (taldo1), as in step 7 of module M00004.
(10) From the product of step 8: Sedoheptulose 1,7-bisphosphate <=> Sedoheptulose 7-phosphate. Reaction R01845. No gene is listed for this step.
(11) Sedoheptulose 7-phosphate + D-Glyceraldehyde 3-phosphate <=> D-Ribose 5-phosphate + D-Xylulose 5-phosphate. Reaction R01641 (tktb, 134867188, 134883326), as in step 6 of module M00004.
(12) D-Ribose 5-phosphate <=> D-Ribulose 5-phosphate. Reaction R01056 (rpia), as in step 5 of module M00004.
(13) From the product of step 11: D-Xylulose 5-phosphate <=> D-Ribulose 5-phosphate. Reaction R01529 (rpe), as in step 4 of module M00004.
(14) D-Ribulose 5-phosphate <=> D-Ribulose 1,5-bisphosphate. Reaction R01523. No gene is listed for this step.

Further reactions
  Acetyl-CoA <=> Malonyl-CoA. ATP + Acetyl-CoA + HCO3- <=> ADP + Orthophosphate + Malonyl-CoA (R00742, EC 6.4.1.2). Catalysed by acetyl-CoA carboxylase / biotin carboxylase 2: acacb (134873256); acetyl-CoA carboxylase / biotin carboxylase 1: acaca (134871948).
  3-Hydroxypropionyl-CoA <=> Propenoyl-CoA. 3-Hydroxypropionyl-CoA <=> Propenoyl-CoA + H2O (R03045, EC 4.2.1.17). Catalysed by enoyl-CoA hydratase: echs1 (134858507); enoyl-CoA hydratase / 3-hydroxyacyl-CoA dehydrogenase / 3,2-trans-enoyl-CoA isomerase: ehhadh (134866818); enoyl-CoA hydratase / long-chain 3-hydroxyacyl-CoA dehydrogenase: hadhab (134881425).
  Propanoyl-CoA <=> (S)-Methylmalonyl-CoA. ATP + Propanoyl-CoA + HCO3- <=> ADP + Orthophosphate + (S)-Methylmalonyl-CoA (R01859, EC 6.4.1.3). Catalysed by propionyl-CoA carboxylase alpha subunit: pcca (134858748); propionyl-CoA carboxylase beta subunit: pccb (134881934).
  (S)-Methylmalonyl-CoA <=> (R)-Methylmalonyl-CoA. (R)-Methylmalonyl-CoA <=> (S)-Methylmalonyl-CoA (R02765, EC 5.1.99.1). Catalysed by methylmalonyl-CoA/ethylmalonyl-CoA epimerase: mcee (134863529).
  (R)-Methylmalonyl-CoA <=> Succinyl-CoA (R00833, EC 5.4.99.2). Catalysed by methylmalonyl-CoA mutase: mmut (134877108).
  Succinate <=> Fumarate. Quinone + Succinate <=> Hydroquinone + Fumarate (R02164, EC 1.3.5.1). Catalysed by succinate dehydrogenase (ubiquinone) flavoprotein subunit: sdha (134861473); succinate dehydrogenase (ubiquinone) iron-sulfur subunit: 134865762, sdhb (134882871); succinate dehydrogenase (ubiquinone) cytochrome b560 subunit: sdhc (134865417); succinate dehydrogenase (ubiquinone) membrane anchor subunit: sdhdb (134880284).
  Fumarate <=> (S)-Malate. (S)-Malate <=> Fumarate + H2O (R01082, EC 4.2.1.2). Catalysed by fumarate hydratase, class II: fh (134869423).
  Crotonoyl-CoA <=> (S)-3-Hydroxybutanoyl-CoA. (S)-3-Hydroxybutanoyl-CoA <=> Crotonoyl-CoA + H2O (R03026, EC 4.2.1.17). Catalysed by enoyl-CoA hydratase: echs1; enoyl-CoA hydratase / 3-hydroxyacyl-CoA dehydrogenase / 3,2-trans-enoyl-CoA isomerase: ehhadh; enoyl-CoA hydratase / long-chain 3-hydroxyacyl-CoA dehydrogenase: hadhab.
  (S)-3-Hydroxybutanoyl-CoA <=> Acetoacetyl-CoA. (S)-3-Hydroxybutanoyl-CoA + NAD+ <=> Acetoacetyl-CoA + NADH + H+ (R01975, EC 1.1.1.35). Catalysed by 3-hydroxyacyl-CoA dehydrogenase: hadh (134864345); enoyl-CoA hydratase / 3-hydroxyacyl-CoA dehydrogenase / 3,2-trans-enoyl-CoA isomerase: ehhadh.
  Acetoacetyl-CoA <=> Acetyl-CoA. 2 Acetyl-CoA <=> CoA + Acetoacetyl-CoA (R00238, EC 2.3.1.9). Catalysed by acetyl-CoA C-acetyltransferase: acat1 (134872241), acat2 (134877265).
  Pyruvate <=> Oxaloacetate. ATP + Pyruvate + HCO3- <=> ADP + Orthophosphate + Oxaloacetate (R00344, EC 6.4.1.1). Catalysed by pyruvate carboxylase: pcxb (134875910).
  Oxaloacetate <=> (S)-Malate. (S)-Malate + NAD+ <=> Oxaloacetate + NADH + H+ (R00342, EC 1.1.1.37). Catalysed by malate dehydrogenase: mdh1ab (134858869), 134865141; malate dehydrogenase: mdh2 (134861489).
  2-Oxoglutarate <=> Isocitrate. Isocitrate + NADP+ <=> 2-Oxoglutarate + CO2 + NADPH + H+ (R00267, EC 1.1.1.42). Catalysed by isocitrate dehydrogenase: 134863196, idh1 (134867724), idh2 (134876949).
  Isocitrate <=> cis-Aconitate. Isocitrate <=> cis-Aconitate + H2O (R01900, EC 4.2.1.3). Catalysed by aconitate hydratase: aco2 (134870764), aco1 (134875814), 134877823.
  cis-Aconitate <=> Citrate. Citrate <=> cis-Aconitate + H2O (R01325, EC 4.2.1.3). Catalysed by aconitate hydratase: aco2, aco1, 134877823.
  Citrate <=> Acetyl-CoA. ATP + Citrate + CoA <=> ADP + Orthophosphate + Acetyl-CoA + Oxaloacetate (R00352, EC 2.3.3.8). Catalysed by ATP citrate (pro-S)-lyase: aclyb (134870847), aclya (134878553).
  (2S)-Ethylmalonyl-CoA <=> (2R)-Ethylmalonyl-CoA (R09979, EC 5.1.99.1). Catalysed by methylmalonyl-CoA/ethylmalonyl-CoA epimerase: mcee.
  Oxaloacetate + Acetyl-CoA <=> Citrate. Citrate + CoA <=> Acetyl-CoA + H2O + Oxaloacetate (R00351, EC 2.3.3.1). Catalysed by citrate synthase: cs (134876890).
  Isocitrate <=> Oxalosuccinate. Isocitrate + NADP+ <=> Oxalosuccinate + NADPH + H+ (R01899, EC 1.1.1.42). Catalysed by isocitrate dehydrogenase: 134863196, idh1, idh2.
  Oxalosuccinate <=> 2-Oxoglutarate. Oxalosuccinate <=> 2-Oxoglutarate + CO2 (R00268, EC 1.1.1.42). Catalysed by isocitrate dehydrogenase: 134863196, idh1, idh2.
  2-Oxoglutarate <=> L-Glutamate. L-Glutamate + NADP+ + H2O <=> 2-Oxoglutarate + Ammonia + NADPH + H+ (R00248, EC 1.4.1.3). Catalysed by glutamate dehydrogenase (NAD(P)+): 134859226, glud1b (134870867).
  Glutaryl-CoA <=> Crotonoyl-CoA. Glutaryl-CoA + Electron-transferring flavoprotein <=> Crotonoyl-CoA + Reduced electron-transferring flavoprotein + CO2 (R02488, EC 1.3.8.6). Catalysed by glutaryl-CoA dehydrogenase: 134865337, 134878446.
  L-2-Aminoadipate <=> 2-Oxoadipate. L-2-Aminoadipate + 2-Oxoglutarate <=> 2-Oxoadipate + L-Glutamate (R01939, EC 2.6.1.39). Catalysed by kynurenine/2-aminoadipate aminotransferase: aadat (134872214).
  Glycine <=> L-Serine. 5,10-Methylenetetrahydrofolate + Glycine + H2O <=> Tetrahydrofolate + L-Serine (R00945, EC 2.1.2.1). Catalysed by glycine hydroxymethyltransferase: 134869488, shmt1 (134877646), shmt2 (134882924).
  L-Serine <=> Hydroxypyruvate. L-Serine + Glyoxylate <=> Hydroxypyruvate + Glycine (R00588, EC 2.6.1.45). Catalysed by alanine-glyoxylate transaminase / serine-glyoxylate transaminase / serine-pyruvate transaminase: agxtb (134865716), agxta (134869042).
  Hydroxypyruvate <=> D-Glycerate. D-Glycerate + NAD+ <=> Hydroxypyruvate + NADH + H+ (R01388, EC 1.1.1.81). Catalysed by glyoxylate/hydroxypyruvate reductase: grhpra (134859820), grhprb (134864239).
  D-Glycerate <=> 2-Phospho-D-glycerate. D-Glycerate + ATP <=> 2-Phospho-D-glycerate + ADP (R08572, EC 2.7.1.165). Catalysed by glycerate 2-kinase: glyctk (134882619).
  2-Phospho-D-glycerate <=> Phosphoenolpyruvate. 2-Phospho-D-glycerate <=> Phosphoenolpyruvate + H2O (R00658, EC 4.2.1.11). Catalysed by enolase 1/2/3: 134861270, eno1a (134863461), eno2 (134875408), eno3 (134875754), eno1b (134883352).
  5-Carboxy-2-pentenoyl-CoA <=> (3S)-3-Hydroxyadipyl-CoA. 5-Carboxy-2-pentenoyl-CoA + H2O <=> (3S)-3-Hydroxyadipyl-CoA (R06942, EC 4.2.1.17). Catalysed by enoyl-CoA hydratase: echs1; enoyl-CoA hydratase / 3-hydroxyacyl-CoA dehydrogenase / 3,2-trans-enoyl-CoA isomerase: ehhadh; enoyl-CoA hydratase / long-chain 3-hydroxyacyl-CoA dehydrogenase: hadhab.
  (3S)-3-Hydroxyadipyl-CoA <=> 3-Oxoadipyl-CoA. (3S)-3-Hydroxyadipyl-CoA + NAD+ <=> 3-Oxoadipyl-CoA + NADH + H+ (R06941, EC 1.1.1.35). Catalysed by 3-hydroxyacyl-CoA dehydrogenase: hadh; enoyl-CoA hydratase / 3-hydroxyacyl-CoA dehydrogenase / 3,2-trans-enoyl-CoA isomerase: ehhadh.
  Oxaloacetate <=> L-Aspartate. L-Aspartate + 2-Oxoglutarate <=> Oxaloacetate + L-Glutamate (R00355, EC 2.6.1.1). Catalysed by aspartate aminotransferase, cytoplasmic: got1 (134859265), 134864573, got1l1 (134873076); aspartate aminotransferase, mitochondrial: got2b (134863178).
  Pyruvate <=> L-Alanine. L-Alanine + 2-Oxoglutarate <=> Pyruvate + L-Glutamate (R00258, EC 2.6.1.2). Catalysed by alanine transaminase: gpt2 (134863267), gpt (134865603), 134866259, 134870165, 134870166, si:ch211-217a12.1 (134883883).
  Acetate <=> Acetyl-CoA. ATP + Acetate + CoA <=> AMP + Diphosphate + Acetyl-CoA (R00235, EC 6.2.1.1). Catalysed by acetyl-CoA synthetase: acss2 (134864132), acss2l (134865932), acss1 (134877136).
  Formate + Tetrahydrofolate <=> 10-Formyltetrahydrofolate. Tetrahydrofolate + Formate + ATP <=> ADP + Orthophosphate + 10-Formyltetrahydrofolate (R00943, EC 6.3.4.3). Catalysed by methylenetetrahydrofolate dehydrogenase (NADP+) / methenyltetrahydrofolate cyclohydrolase / formyltetrahydrofolate synthetase: 134882028.
  10-Formyltetrahydrofolate <=> 5,10-Methenyltetrahydrofolate. 5,10-Methenyltetrahydrofolate + H2O <=> 10-Formyltetrahydrofolate + H+ (R01655, EC 3.5.4.9). Catalysed by methylenetetrahydrofolate dehydrogenase (NADP+) / methenyltetrahydrofolate cyclohydrolase / formyltetrahydrofolate synthetase: 134882028.
  5,10-Methenyltetrahydrofolate <=> 5,10-Methylenetetrahydrofolate. 5,10-Methylenetetrahydrofolate + NADP+ <=> 5,10-Methenyltetrahydrofolate + NADPH (R01220, EC 1.5.1.5). Catalysed by methylenetetrahydrofolate dehydrogenase (NADP+) / methenyltetrahydrofolate cyclohydrolase / formyltetrahydrofolate synthetase: 134882028.
  (2R)-3-Sulfolactate <=> 3-Sulfopyruvate. (2R)-3-Sulfolactate + NAD+ <=> 3-Sulfopyruvate + NADH + H+ (R07136, EC 1.1.1.37). Catalysed by malate dehydrogenase: mdh1ab, 134865141; malate dehydrogenase: mdh2.
  3-Oxopropanoate <=> Acetyl-CoA. 3-Oxopropanoate + CoA + NAD+ <=> Acetyl-CoA + CO2 + NADH + H+ (R00705, EC 1.2.1.18, 1.2.1.27). Catalysed by malonate-semialdehyde dehydrogenase (acetylating) / methylmalonate-semialdehyde dehydrogenase: 134877101, aldh6a1 (134881950).
  3-Oxopropanoate <=> Acetyl-CoA. 3-Oxopropanoate + CoA + NADP+ <=> Acetyl-CoA + CO2 + NADPH + H+ (R00706, EC 1.2.1.18). Catalysed by malonate-semialdehyde dehydrogenase (acetylating) / methylmalonate-semialdehyde dehydrogenase: 134877101, aldh6a1.
  Glycerone <=> Glycerone phosphate. ATP + Glycerone <=> ADP + Glycerone phosphate (R01011, EC 2.7.1.29). Catalysed by triose/dihydroxyacetone kinase / FAD-AMP lyase (cyclizing): tkfc (134876011).
  D-Fructose 6-phosphate <=> D-Fructose 1,6-bisphosphate. ATP + D-Fructose 6-phosphate <=> ADP + D-Fructose 1,6-bisphosphate (R00756, EC 2.7.1.11). Catalysed by 6-phosphofructokinase 1: 134865920, pfkma (134866226), pfkla (134867302), pfkmb (134883413), pfkpa (134883933).
  (S)-Malate <=> Pyruvate + CO2. (S)-Malate + NADP+ <=> Pyruvate + CO2 + NADPH + H+ (R00216, EC 1.1.1.40). Catalysed by malate dehydrogenase (oxaloacetate-decarboxylating)(NADP+): me1 (134862420), me3 (134867166).
  Sulfate <=> Adenylyl sulfate. ATP + Sulfate <=> Diphosphate + Adenylyl sulfate (R00529, EC 2.7.7.4). Catalysed by 3'-phosphoadenosine 5'-phosphosulfate synthase: 134858535, papss1 (134864963).
  Adenylyl sulfate <=> 3'-Phosphoadenylyl sulfate. ATP + Adenylyl sulfate <=> ADP + 3'-Phosphoadenylyl sulfate (R00509, EC 2.7.1.25). Catalysed by 3'-phosphoadenosine 5'-phosphosulfate synthase: 134858535, papss1.
  Acetaldehyde <=> Acetate. Acetaldehyde + NAD+ + H2O <=> Acetate + NADH + H+ (R00710, EC 1.2.1.3). Catalysed by aldehyde dehydrogenase (NAD+): 134861855, aldh3a2b (134871898), aldh16a1 (134878080), 134879716, 134880366; aldehyde dehydrogenase family 9 member A1: aldh9a1b (134866593), aldh9a1a.1 (134869107); aldehyde dehydrogenase family 7 member A1: aldh7a1 (134869431).
  Acetaldehyde <=> Acetate. Acetaldehyde + NADP+ + H2O <=> Acetate + NADPH + H+ (R00711, EC 1.2.1.5). Catalysed by aldehyde dehydrogenase (NAD(P)+): aldh3b4 (134873911), aldh3b1 (134878723).
  Ethylene oxide <=> Ethylene glycol. Ethylene oxide + H2O <=> Ethylene glycol (R05842, EC 3.3.2.10). Catalysed by soluble epoxide hydrolase / lipid-phosphate phosphatase: ephx2 (134860821).
  Glycolate <=> Glyoxylate. Glycolate + NADP+ <=> Glyoxylate + NADPH + H+ (R00465, EC 1.1.1.79). Catalysed by glyoxylate/hydroxypyruvate reductase: grhpra, grhprb.
  Glycolate <=> Glyoxylate. Glycolate + Oxygen <=> Glyoxylate + Hydrogen peroxide (R00475, EC 1.1.3.15). Catalysed by (S)-2-hydroxy-acid oxidase: hao2 (134867679), hao1 (134877700).
  Succinate <=> Succinyl-CoA. ITP + Succinate + CoA <=> IDP + Orthophosphate + Succinyl-CoA (R00727, EC 6.2.1.4). Catalysed by succinyl-CoA synthetase alpha subunit: suclg1 (134864991); succinyl-CoA synthetase beta subunit: sucla2 (134867794), suclg2 (134883440).
  Fumarate + Acetoacetate <=> 4-Fumarylacetoacetate. Acetoacetate + Fumarate <=> 4-Fumarylacetoacetate + H2O (R01364, EC 3.7.1.2). Catalysed by fumarylacetoacetase: fah (134862617).
  Pyruvate <=> Phosphoenolpyruvate. ATP + Pyruvate <=> ADP + Phosphoenolpyruvate (R00200, EC 2.7.1.40). Catalysed by pyruvate kinase: pklr (134861594), pkma (134863259), 134882222.
  Pyruvate <=> Acetyl-CoA. Pyruvate + CoA + NAD+ <=> Acetyl-CoA + CO2 + NADH + H+ (R00209, EC 1.2.1.104). Catalysed by pyruvate dehydrogenase E1 component subunit alpha: pdha1b (134858035), pdha1a (134872048); pyruvate dehydrogenase E1 component subunit beta: pdhb (134883149); dihydrolipoyl dehydrogenase: dldh (134881809); pyruvate dehydrogenase E2 component (dihydrolipoyllysine-residue acetyltransferase): dlat (134872414).
  Succinate semialdehyde <=> Succinate. Succinate semialdehyde + NAD+ + H2O <=> Succinate + NADH + H+ (R00713, EC 1.2.1.24). Catalysed by succinate-semialdehyde dehydrogenase: aldh5a1 (134862272).
  Oxaloacetate <=> Phosphoenolpyruvate. GTP + Oxaloacetate <=> GDP + Phosphoenolpyruvate + CO2 (R00431, EC 4.1.1.32). Catalysed by phosphoenolpyruvate carboxykinase (GTP): pck1 (134883357), pck2 (134883858).
  Oxaloacetate <=> Phosphoenolpyruvate. ITP + Oxaloacetate <=> IDP + Phosphoenolpyruvate + CO2 (R00726, EC 4.1.1.32). Catalysed by phosphoenolpyruvate carboxykinase (GTP): pck1, pck2.
  L-Glutamate <=> 2-Oxoglutarate. L-Glutamate + NAD+ + H2O <=> 2-Oxoglutarate + Ammonia + NADH + H+ (R00243, EC 1.4.1.3). Catalysed by glutamate dehydrogenase (NAD(P)+): 134859226, glud1b.
